Plant polysaccharide degradation in Oceanobacillus picturae strain S1
Subsystem of AGORA 1.03 Oceanobacillus picturae strain S1, a genome-scale metabolic model of Oceanobacillus picturae strain S1. It holds 5 reactions and 2 genes.

1. Alpha-galactosidase (EC 3.2.1.22)
   H2O + mannotriose (beta-1,4) ⇌ D-Galactose + Melibiose  (cytosol)
   Genes: g.242144.CDS.2830

2. a-galactosidase (stachyose)
   H2O + Stachyose ⇌ D-Galactose + Raffinose  (cytosol)
   Genes: g.242144.CDS.2830

3. Raffinose galactohydrolase, EC 3.2.1, 3.2.1.22
   H2O + Raffinose → D-Galactose + Sucrose  (cytosol)
   Genes: g.242144.CDS.2830

4. sucrose hydrolyzing enzyme, EC 2.4.1.10, 2.4.1.4, 2.4.1.9
   H2O + Sucrose → D-Fructose + D-glucose  (cytosol)
   Genes: g.242144.CDS.2639

5. a-galactosidase (melibiose), EC 3.2.1.22
   H2O + Melibiose → D-Galactose + D-glucose  (cytosol)
   Genes: g.242144.CDS.2830

Genes: g.242144.CDS.2830, g.242144.CDS.2639